One subsystem of SRR9205699.asm1 (Gibbons-Lab/2021_microbiome_course_data), a genome-scale metabolic model of an organism or community that the file does not name: 13 reactions and 12 genes.
The model file names no subsystems; reactions are grouped by the subsystem or pathway that their identifiers have in BiGG, VMH, KEGG or MetaCyc, so a group may be only a fragment of its pathway.

- (R)-2,3-Dihydroxy-3-methylpentanoate -> R 2 Oxo 3 methylpentanoate + H2O in the cytosol. Dihydroxy acid dehydratase  2 3 dihydroxy 3 methylpentanoate, encoded by k141_67_31.
- H2O + L-Isoleucine + NAD+ <-> R 2 Oxo 3 methylpentanoate + H+ + NADH + Ammonium in the cytosol. Isoleucine dehydrogenase (EC 1.4.1.20, 1.4.1.9), no gene assigned.
- L-Glutamine + 5-[(5-phospho-1-deoxyribulos-1-ylamino)methylideneamino]-1-(5-phosphoribosyl)imidazole-4-carboxamide -> 5-Amino-1-(5-Phospho-D-ribosyl)imidazole-4-carboxamide + D-erythro-1-(Imidazol-4-yl)glycerol 3-phosphate + L-Glutamate + H+ in the cytosol. Imidazole glycerol 3 phosphate synthase (EC 2.4.2.-, 4.1.3.-), encoded by k141_34_34 or (k141_34_32 and k141_34_34).
- D-erythro-1-(Imidazol-4-yl)glycerol 3-phosphate -> H2O + 3-(Imidazol-4-yl)-2-oxopropyl phosphate in the cytosol. Imidazoleglycerol phosphate dehydratase (EC 4.2.1.19), encoded by k141_34_31.
- L-Glutamate + 3-(Imidazol-4-yl)-2-oxopropyl phosphate <-> 2-Oxoglutarate + L-Histidinol phosphate in the cytosol. Histidinol phosphate transaminase (EC 2.6.1.9), encoded by k141_34_30.
- 2-Oxoglutarate + L Ornithine -> L-Glutamate 5-semialdehyde + L-Glutamate in the cytosol. Ornithine transaminase (EC 2.6.1.13), encoded by k141_42_134.
- 4-Imidazolone-5-propanoate + H2O -> N-Formimidoyl-L-glutamate in the cytosol. Imidazolonepropionase (EC 3.5.2.7), encoded by k141_31_16.
- Carbamoyl phosphate + L Ornithine <-> L-Citrulline + H+ + Phosphate in the cytosol. Ornithine carbamoyltransferase (EC 2.1.3.3), encoded by k141_1_3.
- H2O + 1-(5-Phosphoribosyl)-AMP -> 1-(5-Phosphoribosyl)-5-[(5-phosphoribosylamino)methylideneamino]imidazole-4-carboxamide in the cytosol. Phosphoribosyl AMP cyclohydrolase (EC 3.5.4.19), encoded by k141_34_35.
- L-Cysteine + H2O -> Hydrogen sulfide + Ammonium + Pyruvate in the cytosol. Tryptophanase  L cysteine (EC 4.4.1.1, 4.4.1.28, 4.4.1.8), encoded by k141_47_127.
- 2-keto-4-methylthiobutyrate + L-Aspartate -> L-Methionine + Oxaloacetate in the cytosol. 2 keto 4 methylthiobutyrate transamination, encoded by k141_31_40.
- Hydrogen peroxide + L-Methionine -> H2O + L Methionine S oxide in the cytosol. L methionine S oxide reductase  H2O2, encoded by k141_31_17.
- L Methionine S oxide + Reduced thioredoxin -> H2O + L-Methionine + Oxidized thioredoxin in the cytosol. L methionine S oxide reductase  trdrd (EC 1.8.4.13, 1.8.4.14), encoded by k141_31_17.

Genes: k141_67_31, k141_34_30, k141_34_34, k141_34_32, k141_34_31, k141_31_16, k141_31_17, k141_1_3, k141_42_134, k141_34_35, k141_47_127, k141_31_40

Subsystem: Amino acids and related molecules